Biosynthesis of nucleotide sugars - Ectopseudomonas chengduensis
KEGG pathway pche01250
Organism: Ectopseudomonas chengduensis (Prokaryotes > Bacteria > other Gammaproteobacteria > Ectopseudomonas)
Derived from the reference map by orthology, which does not show that the pathway is active here.
Class: Pathway map

UDP-MurNAc biosynthesis, Fru-6P => UDP-MurNAc (module M00995, complete in this genome):
1) D-Fructose 6-phosphate => D-Glucosamine 6-phosphate. L-Glutamine + D-Fructose 6-phosphate <=> L-Glutamate + D-Glucosamine 6-phosphate (R00768, EC 2.6.1.16). Catalysed by glutamine---fructose-6-phosphate transaminase (isomerizing): glmS (QYM18_07575).
2) D-Glucosamine 6-phosphate => alpha-D-Glucosamine 1-phosphate. alpha-D-Glucosamine 1-phosphate <=> D-Glucosamine 6-phosphate (R02060, EC 5.4.2.10). Catalysed by phosphoglucosamine mutase: glmM (QYM18_02610).
3) alpha-D-Glucosamine 1-phosphate => N-Acetyl-alpha-D-glucosamine 1-phosphate. Acetyl-CoA + alpha-D-Glucosamine 1-phosphate <=> CoA + N-Acetyl-alpha-D-glucosamine 1-phosphate (R05332, EC 2.3.1.157). Catalysed by bifunctional UDP-N-acetylglucosamine pyrophosphorylase / glucosamine-1-phosphate N-acetyltransferase: glmU (QYM18_07590).
4) N-Acetyl-alpha-D-glucosamine 1-phosphate => UDP-N-acetyl-alpha-D-glucosamine. UTP + N-Acetyl-alpha-D-glucosamine 1-phosphate <=> Diphosphate + UDP-N-acetyl-alpha-D-glucosamine (R00416, EC 2.7.7.23). Catalysed by bifunctional UDP-N-acetylglucosamine pyrophosphorylase / glucosamine-1-phosphate N-acetyltransferase: glmU.
5) UDP-N-acetyl-alpha-D-glucosamine => UDP-N-acetyl-3-(1-carboxyvinyl)-D-glucosamine. Phosphoenolpyruvate + UDP-N-acetyl-alpha-D-glucosamine <=> UDP-N-acetyl-3-(1-carboxyvinyl)-D-glucosamine + Orthophosphate (R00660, EC 2.5.1.7). Catalysed by UDP-N-acetylglucosamine 1-carboxyvinyltransferase: murA (QYM18_12235).
6) UDP-N-acetyl-3-(1-carboxyvinyl)-D-glucosamine => UDP-N-acetylmuramate. UDP-N-acetylmuramate + NAD+ <=> UDP-N-acetyl-3-(1-carboxyvinyl)-D-glucosamine + NADH + H+ (R03191, EC 1.3.1.98). Catalysed by UDP-N-acetylmuramate dehydrogenase: murB (QYM18_15885). Alternatively: UDP-N-acetylmuramate + NADP+ <=> UDP-N-acetyl-3-(1-carboxyvinyl)-D-glucosamine + NADPH + H+ (R03192, EC 1.3.1.98). Catalysed by UDP-N-acetylmuramate dehydrogenase: murB.

CMP-KDO biosynthesis, ribulose-5P => CMP-KDO (module M00063, complete in this genome):
1) D-Ribulose 5-phosphate => D-Arabinose 5-phosphate. D-Arabinose 5-phosphate <=> D-Ribulose 5-phosphate (R01530, EC 5.3.1.13). Catalysed by arabinose-5-phosphate isomerase: QYM18_12200.
2) D-Arabinose 5-phosphate => 3-Deoxy-D-manno-octulosonate 8-phosphate. 3-Deoxy-D-manno-octulosonate 8-phosphate + Orthophosphate <=> Phosphoenolpyruvate + D-Arabinose 5-phosphate + H2O (R03254, EC 2.5.1.55). Catalysed by 2-dehydro-3-deoxyphosphooctonate aldolase (KDO 8-P synthase): kdsA (QYM18_23780).
3) 3-Deoxy-D-manno-octulosonate 8-phosphate => 3-Deoxy-D-manno-octulosonate. 3-Deoxy-D-manno-octulosonate 8-phosphate + H2O <=> 3-Deoxy-D-manno-octulosonate + Orthophosphate (R03350, EC 3.1.3.45). Catalysed by 3-deoxy-D-manno-octulosonate 8-phosphate phosphatase (KDO 8-P phosphatase): QYM18_12195.
4) 3-Deoxy-D-manno-octulosonate => CMP-3-deoxy-D-manno-octulosonate. CTP + 3-Deoxy-D-manno-octulosonate <=> Diphosphate + CMP-3-deoxy-D-manno-octulosonate (R03351, EC 2.7.7.38). Catalysed by 3-deoxy-manno-octulosonate cytidylyltransferase (CMP-KDO synthetase): kdsB (QYM18_15875).

dTDP-L-Rha biosynthesis, Glc-1P => dTDP-L-Rha (module M00793, complete in this genome):
1) D-Glucose 1-phosphate => dTDP-glucose. dTTP + D-Glucose 1-phosphate <=> Diphosphate + dTDP-glucose (R02328, EC 2.7.7.24). Catalysed by glucose-1-phosphate thymidylyltransferase: rfbA (QYM18_06080).
2) dTDP-glucose => dTDP-4-oxo-6-deoxy-D-glucose. dTDP-glucose <=> dTDP-4-oxo-6-deoxy-D-glucose + H2O (R06513, EC 4.2.1.46). Catalysed by dTDP-glucose 4,6-dehydratase: rfbB (QYM18_06075).
3) dTDP-4-oxo-6-deoxy-D-glucose <=> dTDP-4-dehydro-beta-L-rhamnose (R06514, EC 5.1.3.13). Catalysed by dTDP-4-dehydrorhamnose 3,5-epimerase: rfbC (QYM18_06085).
4) dTDP-4-dehydro-beta-L-rhamnose => dTDP-L-rhamnose. dTDP-L-rhamnose + NADP+ <=> dTDP-4-dehydro-beta-L-rhamnose + NADPH + H+ (R02777, EC 1.1.1.133). Catalysed by dTDP-4-dehydrorhamnose reductase: QYM18_04215, rfbD (QYM18_06090).

UDP-MurNAc biosynthesis, anhMurNAc => UDP-MurNAc (module M00996, complete in this genome):
1) 1,6-Anhydro-N-acetyl-beta-muramate => N-Acetylmuramic acid 6-phosphate. ATP + 1,6-Anhydro-N-acetyl-beta-muramate + H2O <=> ADP + N-Acetylmuramic acid 6-phosphate (R12755, EC 2.7.1.170). Catalysed by anhydro-N-acetylmuramic acid kinase: QYM18_04520.
2) N-Acetylmuramic acid 6-phosphate => N-Acetylmuramate. N-Acetylmuramic acid 6-phosphate + H2O <=> N-Acetylmuramate + Orthophosphate (R11785, EC 3.1.3.105). Catalysed by N-acetyl-D-muramate 6-phosphate phosphatase: mupP (QYM18_17260).
3) N-Acetylmuramate => N-Acetylmuramic acid alpha-1-phosphate. N-Acetylmuramate + ATP <=> N-Acetylmuramic acid alpha-1-phosphate + ADP (R11024, EC 2.7.1.221). Catalysed by N-acetylmuramate 1-kinase: QYM18_04690.
4) N-Acetylmuramic acid alpha-1-phosphate => UDP-N-acetylmuramate. N-Acetylmuramic acid alpha-1-phosphate + UTP <=> UDP-N-acetylmuramate + Diphosphate (R11025, EC 2.7.7.99). Catalysed by N-acetyl-alpha-D-muramate 1-phosphate uridylyltransferase: QYM18_04685.

UDP-Glc biosynthesis, Glc => UDP-Glc (module M00549, complete in this genome):
1) alpha-D-Glucose => alpha-D-Glucose 6-phosphate. ATP + alpha-D-Glucose <=> ADP + alpha-D-Glucose 6-phosphate (R01786, EC 2.7.1.2). Catalysed by glucokinase: QYM18_24090.
2) alpha-D-Glucose 6-phosphate => D-Glucose 1-phosphate. D-Glucose 1-phosphate <=> alpha-D-Glucose 6-phosphate (R00959, EC 5.4.2.2). Catalysed by phosphomannomutase / phosphoglucomutase: algC (QYM18_06560).
3) D-Glucose 1-phosphate => UDP-glucose. UTP + D-Glucose 1-phosphate <=> Diphosphate + UDP-glucose (R00289, EC 2.7.7.9). Catalysed by UTP--glucose-1-phosphate uridylyltransferase: galU (QYM18_20410), galU (QYM18_20435).

GDP-Man biosynthesis, Fru-6P => GDP-Man (module M01000, complete in this genome):
1) D-Fructose 6-phosphate <=> D-Mannose 6-phosphate. D-Mannose 6-phosphate <=> D-Fructose 6-phosphate (R00772, EC 5.3.1.8). Catalysed by mannose-1-phosphate guanylyltransferase / mannose-6-phosphate isomerase: QYM18_12750, QYM18_23010.
2) D-Mannose 6-phosphate <=> D-Mannose 1-phosphate (R01818, EC 5.4.2.8). Catalysed by phosphomannomutase / phosphoglucomutase: algC.
3) D-Mannose 1-phosphate => GDP-mannose. GTP + D-Mannose 1-phosphate <=> Diphosphate + GDP-mannose (R00885, EC 2.7.7.13). Catalysed by mannose-1-phosphate guanylyltransferase / mannose-6-phosphate isomerase: QYM18_12750, QYM18_23010.

UDP-ManNAcA biosynthesis, UDP-GlcNAc => UDP-ManNAcA (module M01014, complete in this genome):
1) UDP-N-acetyl-alpha-D-glucosamine <=> UDP-N-acetyl-D-mannosamine (R00420, EC 5.1.3.14). Catalysed by UDP-N-acetylglucosamine 2-epimerase (non-hydrolysing): wecB (QYM18_17335).
2) UDP-N-acetyl-D-mannosamine => UDP-N-acetyl-D-mannosaminouronate. UDP-N-acetyl-D-mannosamine + 2 NAD+ + H2O <=> UDP-N-acetyl-D-mannosaminouronate + 2 NADH + 2 H+ (R03317, EC 1.1.1.336). Catalysed by UDP-N-acetyl-D-mannosaminuronic acid dehydrogenase: wecC (QYM18_17340).

ADP-LDmanHep biosynthesis, sedoheptulose-7P => ADP-LDmanHep (module M00064, partly present):
1) Sedoheptulose 7-phosphate <=> D-glycero-beta-D-manno-Heptose 7-phosphate (R05645, EC 5.3.1.28). Catalysed by D-sedoheptulose 7-phosphate isomerase: QYM18_12380, lpcA (QYM18_13795).
2) D-glycero-beta-D-manno-Heptose 7-phosphate => D-glycero-beta-D-manno-Heptose 1,7-bisphosphate. ATP + D-glycero-beta-D-manno-Heptose 7-phosphate <=> ADP + D-glycero-beta-D-manno-Heptose 1,7-bisphosphate (R05646, EC 2.7.1.167). Catalysed by D-beta-D-heptose 7-phosphate kinase / D-beta-D-heptose 1-phosphate adenosyltransferase: hldE (QYM18_10625).
3) D-glycero-beta-D-manno-Heptose 1,7-bisphosphate => D-glycero-beta-D-manno-Heptose 1-phosphate. D-glycero-beta-D-manno-Heptose 1,7-bisphosphate + H2O <=> D-glycero-beta-D-manno-Heptose 1-phosphate + Orthophosphate (R05647, EC 3.1.3.82). Catalysed by D-glycero-D-manno-heptose 1,7-bisphosphate phosphatase: gmhB (QYM18_07745).
4) D-glycero-beta-D-manno-Heptose 1-phosphate => ADP-D-glycero-beta-D-manno-heptose. ATP + D-glycero-beta-D-manno-Heptose 1-phosphate <=> Diphosphate + ADP-D-glycero-beta-D-manno-heptose (R05644, EC 2.7.7.70). Catalysed by D-beta-D-heptose 7-phosphate kinase / D-beta-D-heptose 1-phosphate adenosyltransferase: hldE.
5) ADP-D-glycero-beta-D-manno-heptose => ADP-L-glycero-beta-D-manno-heptose. Reaction R05176. No gene is listed for this step.

GDP-DDmanHep biosynthesis, sedoheptulose-7P => GDP-DDmanHep (module M01028, partly present):
1) Sedoheptulose 7-phosphate <=> D-glycero-alpha-D-manno-Heptose 7-phosphate (R09769, EC 5.3.1.28). Catalysed by D-sedoheptulose 7-phosphate isomerase: QYM18_12380, lpcA.
2) D-glycero-alpha-D-manno-Heptose 7-phosphate => D-glycero-alpha-D-manno-Heptose 1,7-bisphosphate. Reaction R09770. No gene is listed for this step.
3) D-glycero-alpha-D-manno-Heptose 1,7-bisphosphate => D-glycero-alpha-D-manno-Heptose 1-phosphate. D-glycero-alpha-D-manno-Heptose 1,7-bisphosphate + H2O <=> D-glycero-alpha-D-manno-Heptose 1-phosphate + Orthophosphate (R09771, EC 3.1.3.83). Catalysed by D-glycero-D-manno-heptose 1,7-bisphosphate phosphatase: gmhB.
4) D-glycero-alpha-D-manno-Heptose 1-phosphate => GDP-D-glycero-alpha-D-manno-heptose. Reaction R09772. No gene is listed for this step.

Further reactions:
* UDP-N-acetyl-alpha-D-glucosamine => UDP-2-acetamido-4-dehydro-2,6-dideoxyglucose. UDP-N-acetyl-alpha-D-glucosamine <=> UDP-2-acetamido-4-dehydro-2,6-dideoxyglucose + H2O (R10266, EC 4.2.1.135). Catalysed by UDP-N-acetylglucosamine 4,6-dehydratase: QYM18_17405.
* CDP-4-dehydro-6-deoxy-D-glucose => CDP-4-dehydro-3,6-dideoxy-D-glucose. CDP-4-dehydro-3,6-dideoxy-D-glucose + NAD+ + H2O <=> CDP-4-dehydro-6-deoxy-D-glucose + NADH + H+ (R03391, EC 1.17.1.1). Catalysed by CDP-4-dehydro-6-deoxyglucose reductase, E3: QYM18_09315.
* CDP-4-dehydro-6-deoxy-D-glucose => CDP-4-dehydro-3,6-dideoxy-D-glucose. CDP-4-dehydro-3,6-dideoxy-D-glucose + NADP+ + H2O <=> CDP-4-dehydro-6-deoxy-D-glucose + NADPH + H+ (R03392, EC 1.17.1.1). Catalysed by CDP-4-dehydro-6-deoxyglucose reductase, E3: QYM18_09315.
* UDP-glucose => UDP-glucuronate. UDP-glucose + H2O + 2 NAD+ <=> UDP-glucuronate + 2 NADH + 2 H+ (R00286, EC 1.1.1.22). Catalysed by UDPglucose 6-dehydrogenase: QYM18_20440.
* UDP-glucose <=> UDP-alpha-D-galactose (R00291, EC 5.1.3.2). Catalysed by UDP-glucose 4-epimerase: QYM18_04210, QYM18_07990.
* GDP-mannose => GDP-D-mannuronate. GDP-mannose + H2O + 2 NAD+ <=> GDP-D-mannuronate + 2 NADH + 2 H+ (R00880, EC 1.1.1.132). Catalysed by GDP-mannose 6-dehydrogenase: algD (QYM18_12805), algD (QYM18_23005).
* alpha-D-Glucose 6-phosphate <=> D-Fructose 6-phosphate (R13199, EC 5.3.1.9). Catalysed by glucose-6-phosphate isomerase: pgi (QYM18_02500).
* N-Acetyl-D-glucosamine => N-Acetyl-alpha-D-glucosamine 1-phosphate. N-Acetyl-D-glucosamine + ATP <=> N-Acetyl-alpha-D-glucosamine 1-phosphate + ADP (R08968, EC 2.7.1.162, 2.7.1.-). Catalysed by N-acetylmuramate 1-kinase: QYM18_04690.
* D-Fructose => D-Fructose 6-phosphate. ATP + D-Fructose <=> ADP + D-Fructose 6-phosphate (R00760, EC 2.7.1.4). Catalysed by fructokinase: QYM18_07025.

Modules complete in this genome:
* CMP-KDO biosynthesis, ribulose-5P => CMP-KDO (M00063)
* UDP-Glc biosynthesis, Glc => UDP-Glc (M00549)
* dTDP-L-Rha biosynthesis, Glc-1P => dTDP-L-Rha (M00793)
* UDP-GlcNAc biosynthesis, prokaryotes, Fru-6P => UDP-GlcNAc (M00909)
* UDP-MurNAc biosynthesis, Fru-6P => UDP-MurNAc (M00995)
* UDP-ManNAcA biosynthesis, UDP-GlcNAc => UDP-ManNAcA (M01014)
* UDP-MurNAc biosynthesis, anhMurNAc => UDP-MurNAc (M00996)
* GDP-Man biosynthesis, Fru-6P => GDP-Man (M01000)
